EMBL GEMs Staphylococcus lugdunensis HKU09 01: Cofactor and Prosthetic Group Biosynthesis
Organism: Staphylococcus lugdunensis HKU09 01
99 reactions and 79 genes.
The model file names no subsystems; reactions are grouped by the subsystem or pathway that their identifiers have in BiGG, VMH, KEGG or MetaCyc, so a group may be only a fragment of its pathway.

reaction | equation | compartment | EC | gene rule | PMID
Acyl-carrier protein synthase | Apoprotein + Coenzyme A → Acyl carrier protein + H+ + Adenosine 3',5'-bisphosphate | cytosol | 2.7.8.7 | acpS [WP_002461196_1] | -
4-amino-4-deoxychorismate synthase | Chorismate + L-Glutamine → 4-amino-4-deoxychorismate + L-Glutamate | cytosol | 2.6.1.85 | AL499_RS04885 [WP_002459762_1] | -
4-aminobenzoate synthase | 4-amino-4-deoxychorismate → 4-Aminobenzoate + H+ + Pyruvate | cytosol | 4.1.3.38 | AL499_RS04880 [WP_002479365_1] | -
Dihydropteroate synthase | 4-Aminobenzoate + 6-hydroxymethyl-dihydropterin pyrophosphate → Dihydropteroate + Diphosphate | cytosol | 2.5.1.15 | WP_012991030.1 | -
Dihydrofolate synthase | ATP + Dihydropteroate + L-Glutamate → ADP + 7,8-Dihydrofolate + H+ + Phosphate | cytosol | 6.3.2.17 | WP_037553630.1 | -
Dihydrofolate reductase | 7,8-Dihydrofolate + H+ + Nicotinamide adenine dinucleotide phosphate - reduced ⇌ Nicotinamide adenine dinucleotide phosphate + 5,6,7,8-Tetrahydrofolate | cytosol | 1.5.1.3 | AL499_RS01960 [WP_002459164_1] | -
1-deoxy-D-xylulose 5-phosphate synthase | Glyceraldehyde 3-phosphate + H+ + Pyruvate → CO2 + 1-deoxy-D-xylulose 5-phosphate | cytosol | 2.2.1.7 | - | -
Thiazole phosphate synthesis | ATP + L-Cysteine + 1-deoxy-D-xylulose 5-phosphate + L-Tyrosine → 4-Methyl-5-(2-phosphoethyl)-thiazole + L-Alanine + AMP + CO2 + H+ + H2O + Diphosphate + 4-Hydroxy-benzyl alcohol | cytosol | - | thiI [WP_002478038_1] and WP_002478814.1 | -
Thiamine-phosphate diphosphorylase | 2-Methyl-4-amino-5-hydroxymethylpyrimidine diphosphate + 4-Methyl-5-(2-phosphoethyl)-thiazole + H+ → Diphosphate + Thiamin monophosphate | cytosol | 2.5.1.3 | WP_002478639.1 or WP_002478970.1 | -
Thiamine-phosphate kinase | ATP + Thiamin monophosphate → ADP + Thiamine diphosphate | cytosol | 2.7.4.16 | - | -
2-oxoglutarate decarboxylase | 2-Oxoglutarate + H+ + Thiamine diphosphate → CO2 + Succinate semialdehyde-thiamin diphosphate anion | cytosol | 4.1.1.71 | - | -
2-succinyl-6-hydroxy-2,4-cyclohexadiene 1-carboxylate synthase | Isochorismate + Succinate semialdehyde-thiamin diphosphate anion → 2-Succinyl-6-hydroxy-2,4-cyclohexadiene-1-carboxylate + Pyruvate + Thiamine diphosphate | cytosol | - | WP_002478396.1 | -
O-succinylbenzoate-CoA synthase | 2-Succinyl-6-hydroxy-2,4-cyclohexadiene-1-carboxylate → H2O + O-Succinylbenzoate | cytosol | 4.2.1.113 | WP_002477998.1 | -
O-succinylbenzoate-CoA ligase | ATP + Coenzyme A + O-Succinylbenzoate → AMP + Diphosphate + O-Succinylbenzoyl-CoA | cytosol | 6.2.1.26 | WP_012990807.1 | -
Naphthoate synthase | O-Succinylbenzoyl-CoA → Coenzyme A + 1,4-Dihydroxy-2-naphthoate | cytosol | 4.1.3.36 | WP_002478394.1 | -
1,4-dihydroxy-2-naphthoate octaprenyltransferase | 1,4-Dihydroxy-2-naphthoate + All-trans-Octaprenyl diphosphate → 2-Demethylmenaquinone 8 + CO2 + H+ + Diphosphate | cytosol | - | AL499_RS03480 [WP_002478398_1] | -
S-adenosylmethione:2-demethylmenaquinone methyltransferase | 2-Demethylmenaquinone 8 + S-Adenosyl-L-methionine → S-Adenosyl-L-homocysteine + H+ + Menaquinone 8 | cytosol | - | WP_002478422.1 or WP_002478490.1 | -
Thiamin pyrophosphatase | H2O + Thiamine diphosphate → H+ + Phosphate + Thiamin monophosphate | cytosol | 3.6.1.15 | WP_002458787.1 | -
Acidphosphatase | 2 H2O + Thiamine diphosphate → H+ + 2 Phosphate + Thiamin | cytosol | 3.1.3.2 | - | -
Glutamyl-tRNA synthetase | ATP + L-Glutamate + TRNA (Glu) → AMP + L-Glutamyl-tRNA(Glu) + Diphosphate | cytosol | 6.1.1.24 | gltX [WP_002459951_1] | -
Glutamyl-tRNA reductase | L-Glutamyl-tRNA(Glu) + H+ + Nicotinamide adenine dinucleotide phosphate - reduced → L-Glutamate 1-semialdehyde + Nicotinamide adenine dinucleotide phosphate + TRNA (Glu) | cytosol | 1.2.1.70 | hemA [WP_002478065_1] | -
Glutamate-1-semialdehyde aminotransferase | L-Glutamate 1-semialdehyde ⇌ 5-Amino-4-oxopentanoate | cytosol | 5.4.3.8 | WP_002458906.1 or WP_002477971.1 | -
Porphobilinogen synthase | 2 5-Amino-4-oxopentanoate → H+ + 2 H2O + Porphobilinogen | cytosol | 4.2.1.24 | WP_002478068.1 | -
Hydroxymethylbilane synthase | H2O + 4 Porphobilinogen → Hydroxymethylbilane + 4 Ammonium | cytosol | 4.3.1.8 | WP_012990824.1 | -
Uroporphyrinogen-III synthase | Hydroxymethylbilane → H2O + Uroporphyrinogen III | cytosol | 4.2.1.75 | AL499_RS00675 [WP_002458904_1] | -
Uroporphyrinogen methyltransferase | 2 S-Adenosyl-L-methionine + Uroporphyrinogen III → 2 S-Adenosyl-L-homocysteine + Dihydrosirohydrochlorin + H+ | cytosol | 2.1.1.107 | cobA [WP_002478707_1] | -
Sirohydrochlorin dehydrogenase (NAD) | Dihydrosirohydrochlorin + Nicotinamide adenine dinucleotide → H+ + Nicotinamide adenine dinucleotide - reduced + Sirohydrochlorin | cytosol | 1.3.1.76 | WP_002478533.1 | -
Sirohydrochlorin ferrochelatase | Fe2+ + Sirohydrochlorin → 3 H+ + Siroheme | cytosol | 4.99.1.4 | WP_002478533.1 | -
Uroporphyrinogen decarboxylase (uroporphyrinogen III) | 4 H+ + Uroporphyrinogen III → 4 CO2 + Coproporphyrinogen III | cytosol | 4.1.1.37 | WP_002477993.1 | -
Coproporphyrinogen oxidase (O2 required) | Coproporphyrinogen III + 2 H+ + O2 → 2 CO2 + 2 H2O + Protoporphyrinogen IX | cytosol | 1.3.3.3 | WP_002478108.1 | -
Protoporphyrinogen oxidase (aerobic) | 1.5 O2 + Protoporphyrinogen IX → 3 H2O + Protoporphyrin | cytosol | 1.3.3.4 | prmC [WP_002478956_1] or hemY [WP_002492626_1] | -
Ferrochelatase | Fe2+ + Protoporphyrin → 2 H+ + Protoheme | cytosol | 4.99.1.1 | WP_012990806.1 | -
Heme O synthase | Farnesyl diphosphate + H2O + Protoheme → Heme O + Diphosphate | cytosol | 2.5.1.- | WP_012990880.1 | -
S-adenosylmethione:2-demthylmenaquinole methyltransferase (menaquinone 8) | 2-Demethylmenaquinol 8 + S-Adenosyl-L-methionine → S-Adenosyl-L-homocysteine + H+ + Menaquinol 8 | cytosol | 2.1.1.163 | WP_002478422.1 or WP_002478490.1 | -
5-amino-6-(5-phosphoribosylamino)uracil reductase | 5-Amino-6-(5'-phosphoribosylamino)uracil + H+ + Nicotinamide adenine dinucleotide phosphate - reduced → 5-Amino-6-(5'-phosphoribitylamino)uracil + Nicotinamide adenine dinucleotide phosphate | cytosol | 1.1.1.193 | ribE [WP_002458804_1] and ribH [WP_002458806_1] | -
Pyrimidine phosphatase | 5-Amino-6-(5'-phosphoribitylamino)uracil + H2O → 4-(1-D-Ribitylamino)-5-aminouracil + Phosphate | cytosol | 3.1.3.- | ribE [WP_002458804_1] and ribH [WP_002458806_1] | -
Riboflavin synthase | 4-(1-D-Ribitylamino)-5-aminouracil + 3,4-dihydroxy-2-butanone 4-phosphate → 6,7-Dimethyl-8-(1-D-ribityl)lumazine + 2 H2O + Phosphate | cytosol | 2.5.1.78 | ribE [WP_002458804_1] | -
Riboflavin synthase | 2 6,7-Dimethyl-8-(1-D-ribityl)lumazine → 4-(1-D-Ribitylamino)-5-aminouracil + Riboflavin | cytosol | 2.5.1.9 | ribH [WP_002458806_1] | -
Flavin reductase | H+ + Nicotinamide adenine dinucleotide phosphate - reduced + Riboflavin → Nicotinamide adenine dinucleotide phosphate + Reduced riboflavin | cytosol | 1.5.1.41 | AL499_RS08980 [WP_002478623_1] | -
Flavin reductase (NAD) | H+ + Nicotinamide adenine dinucleotide - reduced + Riboflavin → Nicotinamide adenine dinucleotide + Reduced riboflavin | cytosol | 1.5.1.41 | AL499_RS08980 [WP_002478623_1] | -
Riboflavin kinase | ATP + Riboflavin → ADP + FMN + H+ | cytosol | 2.7.1.26 | ribF [WP_002459272_1] | -
FMN adenylyltransferase | ATP + FMN + H+ → Flavin adenine dinucleotide oxidized + Diphosphate | cytosol | 2.7.7.2 | ribF [WP_002459272_1] | -
FMN reductase | FMN + H+ + Nicotinamide adenine dinucleotide - reduced → Reduced FMN + Nicotinamide adenine dinucleotide | cytosol | 1.5.1.42 | AL499_RS03850 [WP_002478443_1] | -
Biotin synthase (ala-L producing) | L-Cysteine + Dethiobiotin → L-Alanine + Biotin + 2 H+ | cytosol | - | - | -
Biotin synthase | Dethiobiotin + 2 Sulfur ⇌ Biotin + Hydrogen sulfide | cytosol | 2.8.1.6 | WP_002478056.1 | -
Cyclic pyranopterin monophosphate synthase | GTP + H2O → Cyclic pyranopterin monophosphate + Diphosphate | cytosol | 4.1.99.18 | WP_002460088.1 and moaC [WP_002460095_1] | -
Molybdopterin synthase | Cyclic pyranopterin monophosphate + Cu2+ + 2 MoaD Protein with thiocarboxylate → 5 H+ + 2 MoaD Protein with carboxylate + Molybdopterin | cytosol | - | - | -
Molybdopterin synthase sulfurylase | ATP + H+ + MoaD Protein with carboxylate → MoaD Protein with bound AMP + Diphosphate | cytosol | - | AL499_RS00830 [WP_002458936_1] | -
MoaD sulfuration (nadh, assumed) | IscS with bound sulfur + MoaD Protein with bound AMP + Nicotinamide adenine dinucleotide - reduced → AMP + IscS sulfur acceptor protein + MoaD Protein with thiocarboxylate + Nicotinamide adenine dinucleotide | cytosol | - | - | -
ISC Cysteine desulfuration | L-Cysteine + IscS sulfur acceptor protein → L-Alanine + IscS with bound sulfur | cytosol | - | WP_002458941.1 | -
Molybdopterin adenylyltransferase | ATP + H+ + Molybdopterin → Adenylated molybdopterin + Diphosphate | cytosol | 2.7.7.75 | WP_002478815.1 | -
Bis-molybdenum cofactor synthase | Molybdenum cofactor + Adenylated molybdopterin → AMP + Bis-molybdenum cofactor + Cu2+ | cytosol | - | WP_012990767.1 | -
Bis-molybdopterin guanine dinucleotide synthase (single GDP) | Bis-molybdenum cofactor + GTP + H+ → Bis-molybdopterin mono-guanine dinucleotide + Diphosphate | cytosol | - | WP_002478819.1 | -
Bis-molybdopterin guanine dinucleotide synthase | Bis-molybdopterin mono-guanine dinucleotide + GTP + H+ → Bis-molybdopterin guanine dinucleotide + Diphosphate | cytosol | - | WP_002478819.1 | -
Molybdenum cofactor synthase | 2 H+ + Molybdate + Adenylated molybdopterin → AMP + Cu2+ + H2O + Molybdenum cofactor | cytosol | - | WP_012990767.1 | -
3,4-Dihydroxy-2-butanone-4-phosphate synthase | D-Ribulose 5-phosphate → 3,4-dihydroxy-2-butanone 4-phosphate + Formate + H+ | cytosol | 4.1.99.12 | AL499_RS00195 [WP_002478008_1] | -
2 3 dihydroxybenzoylserine hydrolase | 2,3-dihydroxybenzoylserine + H2O → 2,3-Dihydroxybenzoate + H+ + L-Serine | cytosol | - | - | -
2,3-dihydroxybenzoate adenylate synthase | 2,3-Dihydroxybenzoate + ATP + H+ → (2,3-Dihydroxybenzoyl)adenylate + Diphosphate | cytosol | 2.7.7.58 | WP_002478463.1 | -
Enterochelin synthase | 3 (2,3-Dihydroxybenzoyl)adenylate + 3 L-seryl-AMP → 6 AMP + Enterochelin + 9 H+ | cytosol | - | - | -
(L-seryl)adenylate synthase | ATP + H+ + L-Serine ⇌ Diphosphate + L-seryl-AMP | cytosol | - | WP_012990773.1 | -
Glutathione oxidoreductase | Oxidized glutathione + H+ + Nicotinamide adenine dinucleotide phosphate - reduced ⇌ 2 Reduced glutathione + Nicotinamide adenine dinucleotide phosphate | cytosol | 1.8.1.7 | WP_041612472.1 | -
Glutathione hydralase (periplasmic) | Reduced glutathione + H2O → Cys-Gly + L-Glutamate | periplasm | 3.4.19, 3.4.19.13 | WP_002478613.1 | -
GTP cyclohydrolase I | GTP + H2O → 2-Amino-4-hydroxy-6-(erythro-1,2,3-trihydroxypropyl)dihydropteridine triphosphate + Formate + H+ | cytosol | 3.5.4.16 | folE2 [WP_002459907_1] or queF [WP_002479355_1] | -
Dihydroneopterin triphosphate pyrophosphatase | 2-Amino-4-hydroxy-6-(erythro-1,2,3-trihydroxypropyl)dihydropteridine triphosphate + H2O → Dihydroneopterin monophosphate + H+ + Diphosphate | cytosol | 3.6.1.67 | WP_002458787.1 or AL499_RS01495 [WP_002459069_1] | -
Dihydroneopterin monophosphate dephosphorylase | Dihydroneopterin monophosphate + H2O → Dihydroneopterin + Phosphate | cytosol | 3.6.1.- | AL499_RS01495 [WP_002459069_1] | -
Dihydroneopterin aldolase reversible | Dihydroneopterin ⇌ 6-hydroxymethyl dihydropterin + Glycolaldehyde | cytosol | 4.1.2.25 | folB [WP_002461453_1] | -
6-hydroxymethyl-dihydropterin pyrophosphokinase | 6-hydroxymethyl dihydropterin + ATP → 6-hydroxymethyl-dihydropterin pyrophosphate + AMP + H+ | cytosol | 2.7.6.3 | WP_002479498.1 | -
GTP diphosphokinase | ATP + GTP → AMP + Guanosine 3'-diphosphate 5'-triphosphate + H+ | cytosol | 2.7.6.5 | WP_002478083.1 or WP_002478416.1 | -
Guanosine 3'-diphosphate 5'-triphosphate 3'-diphosphatase | Guanosine 3'-diphosphate 5'-triphosphate + H2O → GTP + Diphosphate | cytosol | 3.1.7.2 | - | -
Hydroxyethylthiazole kinase | 4-Methyl-5-(2-hydroxyethyl)-thiazole + ATP → 4-Methyl-5-(2-phosphoethyl)-thiazole + ADP + H+ | cytosol | 2.7.1.50 | WP_002478969.1 | -
Hydroxymethylpyrimidine kinase (ATP) | 4-Amino-5-hydroxymethyl-2-methylpyrimidine + ATP → 4-Amino-2-methyl-5-phosphomethylpyrimidine + ADP + H+ | cytosol | 2.7.1.49 | - | -
Phosphomethylpyrimidine kinase | 4-Amino-2-methyl-5-phosphomethylpyrimidine + ATP → 2-Methyl-4-amino-5-hydroxymethylpyrimidine diphosphate + ADP | cytosol | 2.7.4.7 | thiD [WP_002478968_1] or thiD [WP_002479438_1] | -
2-Methyl-4-amino-5-hydroxymethylpyrimidine diphosphatase | 2-Methyl-4-amino-5-hydroxymethylpyrimidine diphosphate + H2O → 4-Amino-2-methyl-5-phosphomethylpyrimidine + H+ + Phosphate | cytosol | - | WP_002458787.1 | -
Isochorismate synthase | Chorismate ⇌ Isochorismate | cytosol | 5.4.4.2 | WP_002478397.1 | -
Isopentenyl-diphosphate D-isomerase | Isopentenyl diphosphate ⇌ Dimethylallyl diphosphate | cytosol | 5.3.3.2 | fni [WP_002460158_1] | -
Dimethylallyltranstransferase | Dimethylallyl diphosphate + Isopentenyl diphosphate → Geranyl diphosphate + Diphosphate | cytosol | 2.5.1.1 | WP_080513644.1 | -
Geranyltranstransferase | Geranyl diphosphate + Isopentenyl diphosphate → Farnesyl diphosphate + Diphosphate | cytosol | 2.5.1.10 | WP_012990676.1 or WP_080513644.1 | -
Octaprenyl pyrophosphate synthase | Farnesyl diphosphate + 5 Isopentenyl diphosphate → All-trans-Octaprenyl diphosphate + 5 Diphosphate | cytosol | 2.5.1.90 | - | -
3-methyl-2-oxobutanoate hydroxymethyltransferase | 3-Methyl-2-oxobutanoate + H2O + 5,10-Methylenetetrahydrofolate → 2-Dehydropantoate + 5,6,7,8-Tetrahydrofolate | cytosol | 2.1.2.11 | - | -
2-dehydropantoate 2-reductase | 2-Dehydropantoate + H+ + Nicotinamide adenine dinucleotide phosphate - reduced → Nicotinamide adenine dinucleotide phosphate + (R)-Pantoate | cytosol | 1.1.1.169 | WP_002478680.1 | -
Pantothenate synthase | Beta-Alanine + ATP + (R)-Pantoate → AMP + H+ + (R)-Pantothenate + Diphosphate | cytosol | 6.3.2.1 | - | -
Pantothenate kinase | ATP + (R)-Pantothenate → D-4'-Phosphopantothenate + ADP + H+ | cytosol | 2.7.1.33 | udk [WP_002458952_1] or WP_002478948.1 | -
Phosphopantothenate-cysteine ligase | D-4'-Phosphopantothenate + CTP + L-Cysteine → N-((R)-4-Phosphopantothenoyl)-L-cysteine + CMP + H+ + Diphosphate | cytosol | 6.3.2.5 | WP_002478315.1 | -
Phosphopantothenoylcysteine decarboxylase | N-((R)-4-Phosphopantothenoyl)-L-cysteine + H+ → CO2 + Pantetheine 4'-phosphate | cytosol | 4.1.1.36 | WP_002478315.1 | -
Pantetheine-phosphate adenylyltransferase | ATP + H+ + Pantetheine 4'-phosphate → Dephospho-CoA + Diphosphate | cytosol | 2.7.7.3 | coaD [WP_002459391_1] | -
Dephospho-CoA kinase | ATP + Dephospho-CoA → ADP + Coenzyme A + H+ | cytosol | 2.7.1.24 | WP_002478055.1 | -
NAD diphosphatase | H2O + Nicotinamide adenine dinucleotide → AMP + 2 H+ + NMN | cytosol | 3.6.1.9 | WP_002477944.1 | -
NAD kinase | ATP + Nicotinamide adenine dinucleotide → ADP + H+ + Nicotinamide adenine dinucleotide phosphate | cytosol | 2.7.1.23 | AL499_RS03655 [WP_002478415_1] | -
NAD synthase (nh3) | ATP + Deamino-NAD+ + Ammonium → AMP + H+ + Nicotinamide adenine dinucleotide + Diphosphate | cytosol | 6.3.1.5 | nadE [WP_002477939_1] | -
Nicotinamidase | H2O + Nicotinamide → Nicotinate + Ammonium | cytosol | 3.5.1.19 | AL499_RS11640 [WP_002477934_1] | -
Ribosylnicotinamide kinase | ATP + N Ribosylnicotinamide C11H15N2O5 → ADP + H+ + NMN | cytosol | 2.7.1.22 | AL499_RS07450 [WP_002479090_1] | -
Iron-sulfur cluster damage (peroxide, spontaneous) | 2 [4Fe-4S] iron-sulfur cluster + 2 H+ + Hydrogen peroxide → 2 [3Fe-4S] damaged iron-sulfur cluster + 2 Fe3+ + 2 H2O | cytosol | - | none (spontaneous) | -
Iron-sulfur cluster repair | [3Fe-4S] damaged iron-sulfur cluster + Fe2+ → [4Fe-4S] iron-sulfur cluster | cytosol | - | WP_002479441.1 | -
Hypothetical enyme | H2O + Pyridoxamine 5'-phosphate → Phosphate + Pyridoxamine | cytosol | 3.1.3.74 | AL499_RS04050 [WP_002459585_1] | -
Pyridoxamine kinase | ATP + Pyridoxamine → ADP + H+ + Pyridoxamine 5'-phosphate | cytosol | 2.7.1.35 | - | -
Pyridoxine 5-phosphate phosphatase | H2O + Pyridoxine 5'-phosphate → Phosphate + Pyridoxine | cytosol | 3.1.3.74 | AL499_RS04050 [WP_002459585_1] or WP_002478430.1 | -
Pyridoxine kinase | ATP + Pyridoxine → ADP + H+ + Pyridoxine 5'-phosphate | cytosol | 2.7.1.35 | - | -
Pyridoxal kinase | ATP + Pyridoxal → ADP + H+ + Pyridoxal 5'-phosphate | cytosol | 2.7.1.35 | - | -
Pyridoxal 5-phosphate phosphatase | H2O + Pyridoxal 5'-phosphate → Phosphate + Pyridoxal | cytosol | 3.1.3.74 | AL499_RS04050 [WP_002459585_1] or WP_002478246.1 or WP_002478430.1 | -